Organism: Mus musculus
Category: Metabolite Pathway / Metabolic

Reactions among these elements
1. Dihydroxyacetone phosphate + NADH => Glycerol 3-phosphate + NAD; catalysed by Glycerol-3-phosphate dehydrogenase [NAD(+)], cytoplasmic (Gpd1)
2. Isononadecanoyl-CoA + Glycerol 3-phosphate => Coenzyme A + LysoPA(i-19:0/0:0); catalysed by Glycerol-3-phosphate acyltransferase (Gpam), glycerol-3-phosphate acyltransferase
3. LysoPA(i-19:0/0:0) + Anteisoheneicosanoyl-CoA => Coenzyme A + PA(i-19:0/a-21:0); catalysed by 1-Acyl-sn-glycerol-3-phosphate acyltransferase
4. PA(i-19:0/a-21:0) + Water => DG(i-19:0/a-21:0/0:0) + Phosphate; catalysed by Phosphatidate phosphatase
5. DG(i-19:0/a-21:0/0:0) + Isotetracosanoyl-CoA => TG(i-19:0/a-21:0/i-24:0) + Coenzyme A; catalysed by Diacylglycerol O-acyltransferase

Proteins
Glycerol-3-phosphate dehydrogenase [NAD(+)], cytoplasmic (Gpd1, P13707)

Metabolites
Anteisoheneicosanoyl-CoA; Coenzyme A; DG(i-19:0/a-21:0/0:0); Dihydroxyacetone phosphate; Glycerol 3-phosphate; Hydrogen Ion; Isononadecanoyl-CoA; Isotetracosanoyl-CoA; LysoPA(i-19:0/0:0); NAD; NADH; PA(i-19:0/a-21:0); Phosphate; TG(i-19:0/a-21:0/i-24:0); Water

Description
A triglyceride (TG, triacylglycerol, TAG, or triacylglyceride) is an ester derived from glycerol and three fatty acids. Triglycerides are the main constituents of body fat in humans and other animals, as well as vegetable fat. They are also present in the blood to enable the bidirectional transference of adipose fat and blood glucose from the liver, and are a major component of human skin oils. (Wikipedia) De novo biosynthesis of triglycerides is also known as the phosphatidic acid pathway, and it is mainly associated with the liver and adipose tissue. All membrane-localized enzymes are coloured dark green in the image. First, dihydroxyacetone phosphate (or glycerone phosphate) from glycolysis is used by the cytosolic enzyme glycerol-3-phosphate dehydrogenase [NAD(+)] to synthesize sn-glycerol 3-phosphate. Second, the mitochondrial outer membrane enzyme glycerol-3-phosphate acyltransferase esterifies an acyl-group to the sn-1 position of sn-glycerol 3-phosphate to form 1-acyl-sn-glycerol 3-phosphate (lysophosphatidic acid or LPA). The next three steps are localized to the endoplasmic reticulum membrane. The enzyme 1-acyl-sn-glycerol-3-phosphate acyltransferase converts LPA into phosphatidic acid (1,2-diacyl-sn-glycerol 3-phosphate) by esterifying an acyl-group to the sn-2 position of the glycerol backbone. Next, magnesium-dependent phosphatidate phosphatase catalyzes the conversion of phosphatidic acid into diacylglycerol. Last, the enzyme diacylglycerol O-acyltransferase synthesizes triacylglycerol from diacylglycerol and a fatty acyl-CoA.

References
PMID 3027100, PMID 3755721, PMID 3015943, PMID 1721057, PMID 16682971, PMID 16141072, PMID 9299423, PMID 14656967, PMID 15367102, PMID 11792863, PMID 11138012, PMID 9789033

Pathway: De Novo Triacylglycerol Biosynthesis TG(i-19:0/a-21:0/i-24:0) (SMP0147413)